Histidine metabolism in Neisseria gonorrhoeae NG-k51.05
Subsystem of 1247414.3 (emmamglass/Bacterial_Pathogens_GENRE_Database), a genome-scale metabolic model of Neisseria gonorrhoeae NG-k51.05. It holds 10 reactions and 12 genes.
The model file names no subsystems; reactions are grouped by the subsystem or pathway that their identifiers have in BiGG, VMH, KEGG or MetaCyc, so a group may be only a fragment of its pathway.
The model names genes by KEGG entries, such as ngo:NGO1240. These are probably homologs, not this organism's own genes.

- L-Histidinol + NAD <=> NADH + H+ + L-Histidinal in the cytosol. Histidinol dehydrogenase (EC 1.1.1.23), encoded by ngo:NGO1240.
- L-Histidinal + H2O + NAD <=> L-Histidine + NADH + 2 H+ in the cytosol. Histidinal dehydrogenase (EC 1.1.1.23), encoded by ngo:NGO1240.
- H+ + L-Histidine => Histamine + CO2 in the cytosol. L-Histidine Carboxy-Lyase (Histamine-Forming) (EC 4.1.1.22, 4.1.1.28), no gene assigned.
- ATP + PRPP => PPi + H+ + Phosphoribosyl-ATP in the cytosol. Phosphoribosyladenosine Triphosphate:Pyrophosphate Phosphoribosyltransferase (EC 2.4.2.17), encoded by ngk:NGK_0557 or ngo:NGO1238.
- Phosphoribosyl-ATP + H2O => Phosphoribosyl-AMP + PPi + 2 H+ in the cytosol. Phosphoribosyl-Atp Pyrophosphatase (EC 3.6.1.31), encoded by vff:VITFI_CDS0187 or ngo:NGO0185.
- H2O + Phosphoribosyl-AMP <=> phosphoribosylformiminoaicar-phosphate in the cytosol. 1-(5-phospho-D-ribosyl)-AMP 1,6-hydrolase (EC 3.5.4.19), encoded by vff:VITFI_CDS0187 or ngo:NGO0210.
- phosphoribosylformiminoaicar-phosphate <=> phosphoribulosylformimino-AICAR-phosphate in the cytosol. 1-(5-Phosphoribosyl)-5-[(5-Phosphoribosylamino)Methylideneamino]Imidazole-4-Carboxamide Ketol-Isomerase (EC 5.3.1.16), encoded by ngo:NGO0212.
- phosphoribulosylformimino-AICAR-phosphate + L-Glutamine => D-erythro-imidazol-glycerol-phosphate + L-Glutamate + H+ + AICAR in the cytosol. GLUTAMIDOTRANS-RXN (EC 2.4.2.-, 4.1.3.-, 4.3.2.10), encoded by rsy:RSUY_05230 or ngo:NGO0213 or ngo:NGO0211.
- L-Glutamate + imidazole acetol-phosphate <=> L-histidinol-phosphate + 2-Oxoglutarate in the cytosol. 5-Amino-2-oxopentanoate:2-oxoglutarate aminotransferase (EC 2.6.1.9), encoded by ngo:NGO1241.
- D-erythro-imidazol-glycerol-phosphate => imidazole acetol-phosphate + H2O in the cytosol. D-erythro-1-(Imidazol-4-yl)glycerol 3-phosphate hydro-lyase (EC 4.2.1.19), encoded by ngk:NGK_0265.

Genes: rsy:RSUY_05230, ngo:NGO0213, ngo:NGO0211, ngo:NGO1240, ngk:NGK_0265, vff:VITFI_CDS0187, ngo:NGO0185, ngo:NGO0210, ngo:NGO1241, ngo:NGO0212, ngk:NGK_0557, ngo:NGO1238